A KEGG organism pathway
Organism: Methanococcus maripaludis DSM 2067 (Prokaryotes > Archaea > Methanobacteriota > Methanococcus)
Derived from the reference map by orthology, which does not show that the pathway is active here.

Genes
rpoC_2 (MMJJ_14760): DNA-directed RNA polymerase subunit beta' [K03041; EC 2.7.7.6]
rpoC_1 (MMJJ_14750): DNA-directed RNA polymerase subunit beta' [K03042; EC 2.7.7.6]
rpoB_1 (MMJJ_14770): DNA-directed RNA polymerase subunit beta [K03044; EC 2.7.7.6]
rpoB_2 (MMJJ_14780): DNA-directed RNA polymerase subunit beta [K03045; EC 2.7.7.6]
MMJJ_15180: DNA-directed RNA polymerase subunit D [K03047; EC 2.7.7.6]
rnr (MMJJ_05910): Ribonuclease R [K03049; EC 2.7.7.6]
MMJJ_10020: RNA polymerase Rpb4 [K03051; EC 2.7.7.6]
MMJJ_14790: DNA-directed RNA polymerase subunit H [K03053; EC 2.7.7.6]
MMJJ_15120: DNA-directed RNA polymerase subunit K [K03055; EC 2.7.7.6]
MMJJ_07980: DNA-directed RNA polymerase subunit L [K03056; EC 2.7.7.6]
MMJJ_15140: DNA-directed RNA polymerase subunit N [K03058; EC 2.7.7.6]
MMJJ_08120: DNA-directed RNA polymerase subunit P [K03059; EC 2.7.7.6]

The pathway described above: RNA polymerase - Methanococcus maripaludis DSM 2067
KEGG pathway mmad03020
Class: Genetic Information Processing > Transcription
